blankName (QuantitativeBiology/ai-hackathon-humangem): Vitamin B6 metabolism
Organism: Homo sapiens
11 reactions and 7 genes.

- H2O + pyridoxal-phosphate => Pi + pyridoxal in the cytosol. pyridoxal-5'-phosphate phosphohydrolase (EC 3.1.3.74), encoded by SH3BP1 or PHOSPHO2 or KLHL23 or PDXP. PMID 1322411, 14522954. Rhea 20533; KEGG R00173; MetaNetX MNXR103368.
- ATP + pyridoxal => ADP + H+ + pyridoxal-phosphate in the cytosol. ATP:pyridoxal 5'-phosphotransferase (EC 2.7.1.35), encoded by PDXK. PMID 6088736. Rhea 10224; KEGG R00174; MetaNetX MNXR103361.
- H2O2 + pyridoxal <=> O2 + pyridoxine in the cytosol. pyridoxine:oxygen oxidoreductase (deaminating) (EC 1.1.3.12, 1.4.3.5), encoded by PNPO. PMID 6088736, 9601034. Rhea 15036, 15033; KEGG R01711; MetaNetX MNXR103363.
- ATP + pyridoxine => ADP + H+ + pyridoxine-phosphate in the cytosol. ATP:pyridoxine 5'-phosphotransferase (EC 2.7.1.35), encoded by PDXK. PMID 6088736. Rhea 25108; KEGG R01909; MetaNetX MNXR103362.
- O2 + pyridoxine-phosphate => H2O2 + pyridoxal-phosphate in the cytosol. pyridoxine 5'-phosphate:oxygen oxidoreductase (EC 1.4.3.5), encoded by PNPO. PMID 6088736, 9601034. Rhea 15149; KEGG R00278; MetaNetX MNXR102438.
- H2O + pyridoxine-phosphate => Pi + pyridoxine in the cytosol. pyridoxine-5'-phosphate phosphohydrolase (EC 3.1.3.74), encoded by PHOSPHO2 or PDXP. Rhea 25112; KEGG R01911; MetaNetX MNXR102440.
- H2O + O2 + pyridoxal => 4-pyridoxate + H2O2 in the cytosol. pyridoxal:oxygen 4-oxidoreductase (EC 1.2.3.1), encoded by AOX1. Rhea 23724; KEGG R01709; MetaNetX MNXR103360, MNXR107137.
- ATP + pyridoxamine => ADP + H+ + pyridoxamine-phosphate in the cytosol. ATP:pyridoxal 5'-phosphotransferase (EC 2.7.1.35), encoded by PDXK. PMID 6088736. Rhea 25104; KEGG R02493; MetaNetX MNXR103357.
- H2O + O2 + pyridoxamine-phosphate => H+ + H2O2 + NH3 + pyridoxal-phosphate in the cytosol. pyridoxamine-5'-phosphate:oxygen oxidoreductase (deaminating) (EC 1.4.3.5), encoded by PNPO. PMID 6088736, 9601034. Rhea 15817; KEGG R00277; MetaNetX MNXR103355.
- H2O + pyridoxamine-phosphate => Pi + pyridoxamine in the cytosol. pyridoxamine-5'-phosphate phosphohydrolase (EC 3.1.3.74), encoded by PHOSPHO2 or PDXP. Rhea 25135; KEGG R02494; MetaNetX MNXR100763.
- H2O + O2 + pyridoxamine => H+ + H2O2 + NH3 + pyridoxal in the cytosol. pyridoxamine:oxygen oxidoreductase (deaminating) (EC 1.4.3.5), encoded by PNPO. PMID 6088736, 9601034. Rhea 30775; KEGG R01710; MetaNetX MNXR103367.